Organism: Homo sapiens
Category: Metabolic

## Description
A triglyceride (TG, triacylglycerol, TAG, or triacylglyceride) is an ester derived from glycerol and three fatty acids. Triglycerides are the main constituents of body fat in humans and other animals, as well as vegetable fat. They are also present in the blood to enable the bidirectional transference of adipose fat and blood glucose from the liver, and are a major component of human skin oils. (Wikipedia) De novo biosynthesis of triglycerides is also known as the phosphatidic acid pathway, and it is mainly associated with the liver and adipose tissue. All membrane-localized enzymes are coloured dark green in the image. First, dihydroxyacetone phosphate (or glycerone phosphate) from glycolysis is used by the cytosolic enzyme glycerol-3-phosphate dehydrogenase [NAD(+)] to synthesize sn-glycerol 3-phosphate. Second, the mitochondrial outer membrane enzyme glycerol-3-phosphate acyltransferase esterifies an acyl-group to the sn-1 position of sn-glycerol 3-phosphate to form 1-acyl-sn-glycerol 3-phosphate (lysophosphatidic acid or LPA). The next three steps are localized to the endoplasmic reticulum membrane. The enzyme 1-acyl-sn-glycerol-3-phosphate acyltransferase converts LPA into phosphatidic acid (1,2-diacyl-sn-glycerol 3-phosphate) by esterifying an acyl-group to the sn-2 position of the glycerol backbone. Next, magnesium-dependent phosphatidate phosphatase catalyzes the conversion of phosphatidic acid into diacylglycerol. Last, the enzyme diacylglycerol O-acyltransferase synthesizes triacylglycerol from diacylglycerol and a fatty acyl-CoA.

## Proteins
Glycerol-3-phosphate acyltransferase 1, mitochondrial (GPAM, Q9HCL2); Glycerol-3-phosphate dehydrogenase [NAD(+)], cytoplasmic (GPD1, P21695); 1-acyl-sn-glycerol-3-phosphate acyltransferase alpha (AGPAT1, Q99943); Diacylglycerol O-acyltransferase 1 (DGAT1, O75907); Phosphatidate phosphatase LPIN1 (LPIN1, Q14693)

## Metabolites
Arachidonyl-CoA; Coenzyme A; DG(22:0/20:4(5Z,8Z,11Z,14Z)/0:0); Dihydroxyacetone phosphate; Docosanoyl-CoA; Glycerol 3-phosphate; Hydrogen Ion; LPA(22:0/0:0); NAD; NADH; Oleoyl-CoA; PA(22:0/20:4(5Z,8Z,11Z,14Z)); Phosphate; TG(22:0/20:4(5Z,8Z,11Z,14Z)/18:1(9Z)); Water

## Reactions
1. NADH + Dihydroxyacetone phosphate + Hydrogen Ion => NAD + Glycerol 3-phosphate; catalysed by Glycerol-3-phosphate dehydrogenase [NAD(+)], cytoplasmic (GPD1)
2. Docosanoyl-CoA + Glycerol 3-phosphate => Coenzyme A + LPA(22:0/0:0); catalysed by Glycerol-3-phosphate acyltransferase 1, mitochondrial (GPAM)
3. Arachidonyl-CoA + LPA(22:0/0:0) => Coenzyme A + PA(22:0/20:4(5Z,8Z,11Z,14Z)); catalysed by 1-acyl-sn-glycerol-3-phosphate acyltransferase alpha (AGPAT1)
4. Water + PA(22:0/20:4(5Z,8Z,11Z,14Z)) => DG(22:0/20:4(5Z,8Z,11Z,14Z)/0:0) + Phosphate; catalysed by Phosphatidate phosphatase LPIN1 (LPIN1)
5. Oleoyl-CoA + DG(22:0/20:4(5Z,8Z,11Z,14Z)/0:0) => Coenzyme A + TG(22:0/20:4(5Z,8Z,11Z,14Z)/18:1(9Z)); catalysed by Diacylglycerol O-acyltransferase 1 (DGAT1)

## Linked pathways
Glycolysis via Dihydroxyacetone phosphate

## References
PMID 18238778, PMID 21873652, PMID 16214399, PMID 8944226, PMID 24549054, PMID 7772607, PMID 14702039, PMID 17974005

Pathway: De Novo Triacylglycerol Biosynthesis TG(22:0/20:4(5Z,8Z,11Z,14Z)/18:1(9Z)) (SMP0019857, PW020732)